One subsystem of AGORA2 Bacteroidales nov ERR2221200, a genome-scale metabolic model of Bacteroidales nov ERR2221200, version 2.01: 20 reactions and 18 genes.

1. Enolase, EC 4.2.1.11
   D-Glycerate 2-phosphate ⇌ H2O + Phosphoenolpyruvate  (cytosol)
   Genes: ERR2221200.contigs.RAST.CDS.416

2. Pyruvate Kinase, EC 2.7.1.40
   ADP + H+ + Phosphoenolpyruvate → ATP + Pyruvate  (cytosol)
   Genes: ERR2221200.contigs.RAST.CDS.782

3. Pyruvate,phosphate dikinase., EC 2.7.9.1
   ATP + phosphate + Pyruvate → AMP + H+ + Phosphoenolpyruvate + Diphosphate  (cytosol)
   Genes: ERR2221200.contigs.RAST.CDS.2562

4. phosphoenolpyruvate synthase, EC 2.7.9.2
   ATP + H2O + Pyruvate → AMP + 2 H+ + Phosphoenolpyruvate + phosphate  (cytosol)
   Genes: ERR2221200.contigs.RAST.CDS.728

5. aldose 1-epimerase (glucose), reversible, EC 5.1.3.3
   beta D-glucose ⇌ D-glucose  (cytosol)
   Genes: ERR2221200.contigs.RAST.CDS.2750

6. Hexokinase (D-Glucose:ATP), EC 2.7.1.1, 2.7.1.2
   ATP + D-glucose → ADP + D-Glucose 6-phosphate + H+  (cytosol)
   Genes: ERR2221200.contigs.RAST.CDS.2761

7. alpha-D-Glucose 6-phosphate ketol-isomerase, EC 5.3.1.9
   D-Glucose 6-phosphate ⇌ beta-D-glucose 6-phosphate  (cytosol)
   Genes: ERR2221200.contigs.RAST.CDS.1420

8. beta-D-Glucose 6-phosphate ketol-isomerase, EC 5.3.1.9
   beta-D-glucose 6-phosphate ⇌ D-Fructose 6-phosphate  (cytosol)
   Genes: ERR2221200.contigs.RAST.CDS.1420

9. Phosphofructokinase, EC 2.7.1.11
   ATP + D-Fructose 6-phosphate → ADP + D-Fructose 1,6-bisphosphate + H+  (cytosol)
   Genes: ERR2221200.contigs.RAST.CDS.1392

10. Fructose-Bisphosphate Aldolase, EC 4.1.2.13
   D-Fructose 1,6-bisphosphate ⇌ Dihydroxyacetone phosphate + Glyceraldehyde 3-phosphate  (cytosol)
   Genes: ERR2221200.contigs.RAST.CDS.1060

11. Triose-Phosphate Isomerase, EC 5.3.1.1
   Dihydroxyacetone phosphate ⇌ Glyceraldehyde 3-phosphate  (cytosol)
   Genes: ERR2221200.contigs.RAST.CDS.2211 or ERR2221200.contigs.RAST.CDS.2212

12. Glyceraldehyde-3-Phosphate Dehydrogenase, EC 1.2.1.12, 1.2.1.59
   Glyceraldehyde 3-phosphate + NAD+ + phosphate ⇌ 3-Phospho-D-glyceroyl phosphate + H+ + NADH  (cytosol)
   Genes: ERR2221200.contigs.RAST.CDS.2408

13. Phosphoglycerate Kinase, EC 2.7.2.3
   3-Phospho-D-glycerate + ATP ⇌ 3-Phospho-D-glyceroyl phosphate + ADP  (cytosol)
   Genes: ERR2221200.contigs.RAST.CDS.256

14. Fructose-Bisphosphatase, EC 3.1.3.11
   D-Fructose 1,6-bisphosphate + H2O → D-Fructose 6-phosphate + phosphate  (cytosol)
   Genes: ERR2221200.contigs.RAST.CDS.515

15. Glucose-6-Phosphate Isomerase, EC 5.3.1.9
   D-Glucose 6-phosphate ⇌ D-Fructose 6-phosphate  (cytosol)
   Genes: ERR2221200.contigs.RAST.CDS.1420

16. phosphoglucomutase, EC 5.4.2.2
   beta D-Glucose 1-phosphate ⇌ beta-D-glucose 6-phosphate  (cytosol)
   Genes: ERR2221200.contigs.RAST.CDS.1644

17. Phosphoglucomutase, EC 5.4.2.2, 5.4.2.5, 5.4.2.8
   D-Glucose 1-phosphate ⇌ D-Glucose 6-phosphate  (cytosol)
   Genes: ERR2221200.contigs.RAST.CDS.473

18. ATPD-glucose 6-phosphotransferase, EC 2.7.1.1
   ATP + beta D-glucose → ADP + beta-D-glucose 6-phosphate + H+  (cytosol)
   Genes: ERR2221200.contigs.RAST.CDS.2761

19. Phosphofructokinase, EC 2.7.1.11
   ATP + D-Tagatose 6-phosphate → ADP + H+ + D-Tagatose 1,6-biphosphate  (cytosol)
   Genes: ERR2221200.contigs.RAST.CDS.1392

20. Phosphoglycerate Mutase, EC 5.4.2.1, 5.4.2.11, 5.4.2.12
   D-Glycerate 2-phosphate ⇌ 3-Phospho-D-glycerate  (cytosol)
   Genes: ERR2221200.contigs.RAST.CDS.2765 or ERR2221200.contigs.RAST.CDS.585

Genes: ERR2221200.contigs.RAST.CDS.416, ERR2221200.contigs.RAST.CDS.1060, ERR2221200.contigs.RAST.CDS.515, ERR2221200.contigs.RAST.CDS.1420, ERR2221200.contigs.RAST.CDS.2750, ERR2221200.contigs.RAST.CDS.2408, ERR2221200.contigs.RAST.CDS.2761, ERR2221200.contigs.RAST.CDS.1392, ERR2221200.contigs.RAST.CDS.256, ERR2221200.contigs.RAST.CDS.2765, ERR2221200.contigs.RAST.CDS.585, ERR2221200.contigs.RAST.CDS.473, ERR2221200.contigs.RAST.CDS.1644, ERR2221200.contigs.RAST.CDS.2562, ERR2221200.contigs.RAST.CDS.728, ERR2221200.contigs.RAST.CDS.782, ERR2221200.contigs.RAST.CDS.2211, ERR2221200.contigs.RAST.CDS.2212

Subsystem: Glycolysis/gluconeogenesis